Base excision repair - Clavibacter michiganensis subsp. insidiosus
KEGG pathway cmh03410
Organism: Clavibacter michiganensis subsp. insidiosus (Prokaryotes > Bacteria > Actinomycetota > Clavibacter)
The steps and any description are KEGG's general ones. This genome's genes are matched to them by orthology.
Class: Genetic Information Processing > Replication and repair

Base excision repair (BER) is the predominant DNA damage repair pathway for the processing of small base lesions, derived from oxidation and alkylation damages. BER is normally defined as DNA repair initiated by lesion-specific DNA glycosylases and completed by either of the two sub-pathways: short-patch BER where only one nucleotide is replaced and long-patch BER where 2-13 nucleotides are replaced. Each sub-pathway of BER relies on the formation of protein complexes that assemble at the site of the DNA lesion and facilitate repair in a coordinated fashion. This process of complex formation appears to provide an increase in specificity and efficiency to the BER pathway, thereby facilitating the maintenance of genome integrity by preventing the accumulation of highly toxic repair intermediates.

Genes:
- VO01_04505: uracil-DNA glycosylase [K03648; EC 3.2.2.27]
- VO01_09985: adenine glycosylase [K03575; EC 3.2.2.31]
- VO01_09210: DNA-3-methyladenine glycosidase [K03652; EC 3.2.2.21]
- VO01_05750: formamidopyrimidine-DNA glycosylase [K10563; EC 3.2.2.23, 4.2.99.18]
- VO01_06415: DNA glycosylase [K05522; EC 3.2.2.-, 4.2.99.18]
- VO01_13625: DNA glycosylase [K05522; EC 3.2.2.-, 4.2.99.18]
- VO01_09600: DNA glycosylase [K01247; EC 3.2.2.21]
- VO01_04775: 3-methyladenine DNA glycosylase [K01246; EC 3.2.2.20]
- VO01_02140: exonuclease [K01142; EC 3.1.11.2]
- VO01_11425: exodeoxyribonuclease III [K01142; EC 3.1.11.2]
- VO01_08010: DNA polymerase I [K02335; EC 2.7.7.7]
- VO01_06120: NAD-dependent DNA ligase LigA [K01972; EC 6.5.1.2]
